Chlorocyclohexane and chlorobenzene degradation in Escherichia coli O157:H7 (strain EC4115 / EHEC)
Subsystem of Path2Models BMID000000141742, a genome-scale metabolic model of Escherichia coli O157:H7 (strain EC4115 / EHEC). It holds 10 reactions and 6 genes.
The model assigns no subsystems; reactions are grouped by the KEGG pathway of their KEGG reaction, so a group may be only a fragment of its pathway. Arrows are two-way because the pipeline did not curate directions.

reaction | equation | compartment | EC | gene rule | PMID
MNXR60298_i: 4-carboxymethylenebut-2-en-4-olide lactonohydrolase | H2O + trans-dienelactone <=> H(+) + maleylacetate | intracellular | 3.1.1.45 | ECH74115_4312 or ECH74115_5271 or MetaCyc_GHOB_4299_MONOMER or MetaCyc_GHOB_5251_MONOMER | -
MNXR10798_i: 4-Carboxymethylenebut-2-en-4-olide lactonohydrolase | H2O + 4-carboxylatomethylenebut-2-en-4-olide <=> H(+) + maleylacetate | intracellular | 3.1.1.45 | ECH74115_4312 or ECH74115_5271 or MetaCyc_GHOB_4299_MONOMER or MetaCyc_GHOB_5251_MONOMER | -
MNXR60296_i: 4-carboxymethylenebut-2-en-4-olide lactonohydrolase | H2O + 2,5-dichloro-trans-dienelactone <=> H(+) + 2,5-dichloro-4-oxohex-2-enedioate(2-) | intracellular | 3.1.1.45 | ECH74115_4312 or ECH74115_5271 | -
MNXR16163_i: R05511 | H2O + cis-2-chloro-4-carboxylatomethylenebut-2-en-1,4-olide <=> H(+) + 2-chloromaleylacetate | intracellular | 3.1.1.45 | ECH74115_4312 or ECH74115_5271 | -
MNXR41907_i: Protoanemonin lactonohydrolase | H2O + protoanemonin <=> H(+) + cis-Acetylacrylate | intracellular | 3.1.1.45 | ECH74115_4312 or ECH74115_5271 | -
MNXR61046_i: 2,3,5-trichlorodienelactone lactonohydrolase | H2O + 2,3,5-Trichlorodienelactone <=> H(+) + 2,3,5-trichloromaleylacetic acid | intracellular | 3.1.1.45 | ECH74115_4312 or ECH74115_5271 | -
MNXR6760_i: 2-Chloro-2,5-dihydro-5-oxofuran-2-acetate lyase (decyclizing) | H(+) + 3-chloro-cis,cis-muconate(2-) <=> (2-chloro-5-oxo-2,5-dihydro-2-furyl)acetate | intracellular | 5.5.1.7 | - | -
MNXR15616_i: R04258 | 2 H(+) + 3-chloro-cis,cis-muconate(2-) <=> 4-chlorocatechol + dioxygen | intracellular | 1.13.11.1 | - | -
MNXR7517_i: benzene,NADH:oxygene 1,2-oxidoreductase | H(+) + NADH(2-) + benzene + dioxygen <=> cis-1,2-dihydrobenzene-1,2-diol + NAD(+) | intracellular | 1.14.12.3 | ECH74115_3772 or ECH74115_3774 | -
MNXR16113_i: R05446 | H2O + Cl(-) + 5-chlorohydroxyquinol + 2 NAD(+) <=> H(+) + 2 NADH(2-) + 2,5-dichloro-p-quinol + dioxygen | intracellular | 1.14.13.- | ECH74115_3774 | -

Genes: ECH74115_4312, ECH74115_5271, MetaCyc_GHOB_4299_MONOMER, MetaCyc_GHOB_5251_MONOMER, ECH74115_3772, ECH74115_3774